Organism: Actinobacillus pleuropneumoniae serovar 3 str. JL03
Category: Metabolite Pathway / Metabolic
Propagated by homology from SMP0000903

Description
The degradation of galactose, also known as Leloir pathway, requires 3 main enzymes once Beta-D-galactose has been converted to galactose through an Aldose-1-epimerase. These are: galactokinase , galactose-1-phosphate uridylyltransferase and UDP-glucose 4-epimerase. Beta-D-galactose can be uptaken from the environment through a galactose proton symporter. It can also be produced by lactose degradation involving a lactose permease to uptake lactose from the environment and a beta-galactosidase to turn lactose into Beta-D-galactose. Galactose is degraded through the following process: Beta-D-galactose is introduced into the cytoplasm through a galactose proton symporter, or it can be synthesized from an alpha lactose that is introduced into the cytoplasm through a lactose permease. Alpha lactose interacts with water through a beta-galactosidase resulting in a beta-D-glucose and beta-D-galactose. Beta-D-galactose is isomerized into D-galactose. D-Galactose undergoes phosphorylation through a galactokinase, hence producing galactose 1 phosphate. On the other side of the pathway, a gluose-1-phosphate (product of the interaction of alpha-D-glucose 6-phosphate with a phosphoglucomutase resulting in a alpha-D-glucose-1-phosphate, an isomer of Glucose 1-phosphate, or an isomer of Beta-D-glucose 1-phosphate) interacts with UTP and a hydrogen ion in order to produce a uridine diphosphate glucose. This is followed by the interaction of galactose-1-phosphate with an established amount of uridine diphosphate glucose through a galactose-1-phosphate uridylyltransferase, which in turn output a glucose-1-phosphate and a uridine diphosphate galactose. The glucose -1-phosphate is transformed into a uridine diphosphate glucose through UTP--glucose-1-phosphate uridylyltransferase. The product, uridine diphosphate glucose, can undergo a reversible reaction in which it can be turned into uridine diphosphategalactose through an UDP-glucose 4-epimerase, and so the cycle can keep going as long as more lactose or galactose is imported into the cell.

Pathway: Galactose Degradation/Leloir Pathway (SMP0426565)